Staphylococcus_aureus_subsp._aureus_N315_SEED_model (yw595/SEED), a genome-scale metabolic model of Staphylococcus aureus subsp. aureus N315: subsystems with one or two reactions

Threonine degradation
- L-Threonine ⇌ Glycine + Acetaldehyde in the cytosol. L-Threonine acetaldehyde-lyase (EC 4.1.2.5), encoded by peg.1192.
- Acetyl-CoA + Glycine ⇌ CoA + L-2-Amino-acetoacetate in the cytosol. Succinyl-CoA:glycine C-succinyl-transferase(decarboxylating) (EC 2.3.1.37), encoded by peg.522.

Acetyl-CoA fermentation to Butyrate
- NAD + (S)-3-Hydroxybutyryl-CoA ⇌ NADH + H+ + Acetoacetyl-CoA in the cytosol. (S)-3-Hydroxybutanoyl-CoA:NAD+ oxidoreductase (EC 1.1.1.35), encoded by (peg.2223) or (peg.229).

CMP-N-acetylneuraminate Biosynthesis
- H2O + UDP-N-acetylglucosamine ⇌ UDP + N-Acetyl-D-mannosamine in the cytosol. UDP-N-acetyl-D-glucosamine 2-epimerase (EC 5.1.3.14), encoded by (peg.153) or (peg.1980).
- ATP + N-Acetyl-D-mannosamine ⇌ ADP + N-Acetylmannosamine 6-phosphate in the cytosol. ATP:N-acyl-D-mannosamine 6-phosphotransferase (EC 2.7.1.60), encoded by peg.312.

Acetoin, butanediol metabolism
- NAD + BDOH ⇌ NADH + H+ + ACTN in the cytosol. (R,R)-Butane-2,3-diol:NAD+ oxidoreductase (EC 1.1.1.4), encoded by peg.124.
- NAD + ACTN ⇌ NADH + H+ + DTYL in the cytosol. Acetoin:NAD+ oxidoreductase (EC 1.1.1.5), encoded by peg.124.

Dihydroxyacetone kinases
- Phosphoenolpyruvate + Glycerone ⇌ Pyruvate + Glycerone-phosphate in the cytosol. Phosphoenolpyruvate:glycerone phosphotransferase (EC 2.7.1.121), encoded by peg.621 and peg.622 and peg.623.

Maltose and Maltodextrin Utilization
- Acetyl-CoA + Maltose → CoA + Acetyl-maltose in the cytosol. Acetyl-CoA:maltose O-acetyltransferase (EC 2.3.1.79), encoded by peg.2428.
- H2O + Maltose ⇌ 2 D-Glucose in the cytosol. alpha-D-Glucoside glucohydrolase (EC 3.2.1.20), encoded by peg.1383.

Methicillin resistance in Staphylococci
- ATP + meso-2,6-Diaminopimelate + UDP-N-acetylmuramoyl-L-alanyl-D-glutamate → ADP + Phosphate + H+ + UDP-N-acetylmuramoyl-L-alanyl-D-gamma-glutamyl-meso-2-6-diaminopimelate in the cytosol. UDP-N-acetylmuramoyl-L-alanyl-D-glutamate:meso-2,6- (EC 6.3.2.13), encoded by peg.900.

Inositol catabolism
- H2O + Inositol 3-phosphate → Phosphate + H+ + L-Inositol in the cytosol. 1D-myo-Inositol 3-phosphate phosphahydrolase (EC 3.1.3.25), encoded by peg.987.
- H2O + Inositol 4-phosphate → Phosphate + H+ + L-Inositol in the cytosol. myo-Inositol 4-phosphate phosphahydrolase (EC 3.1.3.25), encoded by peg.987.

Mannitol Utilization
- NAD + D-mannitol-1-phosphate ⇌ NADH + H+ + D-fructose-6-phosphate in the cytosol. D-Mannitol-1-phosphate:NAD+ 5-oxidoreductase (EC 1.1.1.17), encoded by peg.2035.

Pyridoxin (Vitamin B6) Biosynthesis
- H2O + NAD + D-Erythrose4-phosphate ⇌ NADH + 2 H+ + 4-Phosphoerythronate in the cytosol. D-erythrose 4-phosphate:NAD+ oxidoreductase (EC 1.2.1.72), encoded by peg.743.
- L-Glutamine + Glyceraldehyde3-phosphate + D-Ribulose5-phosphate → 3 H2O + Phosphate + Pyridoxal phosphate + L-Glutamate + 2 H+ in the cytosol. rxn05144, encoded by peg.490 and peg.491.

Lysine degradation
- L-Lysine + H+ → CO2 + Cadaverine in the cytosol. L-Lysine carboxy-lyase (EC 4.1.1.18), encoded by peg.452.

D-Tagatose and Galactitol Utilization
- NAD + Galactitol 1-phosphate ⇌ NADH + H+ + D-Tagatose 6-phosphate in the cytosol. Galactitol-1-phosphate:NAD oxidoreductase (EC 1.1.1.-, 1.1.1.251), encoded by peg.245.
- ATP + D-Tagatose 6-phosphate ⇌ ADP + D-Tagatose 1,6-biphosphate in the cytosol. ATP:D-tagatose-6-phosphate 1-phosphotransferase (EC 2.7.1.144), encoded by peg.1571 and peg.670.

Polyamine Metabolism
- L-Arginine + H+ → CO2 + Agmatine in the cytosol. L-Arginine carboxy-lyase (EC 4.1.1.19), encoded by peg.452.
- H2O + 5-Methylthioadenosine ⇌ Adenine + 5-Methylthio-D-ribose in the cytosol. Methylthioadenosine methylthioribohydrolase (EC 3.2.2.9), encoded by peg.1474.

Proline Synthesis
- NAD + L-Proline ⇌ NADH + H+ + 1-Pyrroline-5-carboxylate in the cytosol. L-Proline:NAD+ 5-oxidoreductase (EC 1.5.1.2), encoded by peg.1379.
- NADP + L-Proline ⇌ NADPH + H+ + 1-Pyrroline-5-carboxylate in the cytosol. L-Proline:NADP+ 5-oxidoreductase (EC 1.5.1.2), encoded by peg.1379.

Fructose utilization
- ATP + D-fructose-1-phosphate ⇌ ADP + D-fructose-1,6-bisphosphate in the cytosol. ATP:D-fructose-1-phosphate 6-phosphotransferase (EC 2.7.1.56), encoded by peg.670.

Protein Acetylation and Deacetylation in Bacteria
- ATP + CoA + Acetate + H+ ⇌ PPi + AMP + Acetyl-CoA in the cytosol. Acetate:CoA ligase (AMP-forming) (EC 6.2.1.1), encoded by peg.1605.

Teichoic and lipoteichoic acids biosynthesis
- CTP + Glycerol-3-phosphate ⇌ PPi + CDPglycerol in the cytosol. CTP:sn-glycerol-3-phosphate cytidylyltransferase (EC 2.7.7.39), encoded by peg.612.
- H2O + Bactoprenyl diphosphate → Phosphate + H+ + Undecaprenylphosphate in the cytosol. Undecaprenyl-diphosphate phosphohydrolase (EC 3.6.1.27), encoded by peg.654.

Pterin biosynthesis
- NADH + H+ + Dihydrobiopterin ⇌ NAD + Tetrahydrobiopterin in the cytosol. NADH:6,7-dihydropteridine oxidoreductase (EC 1.5.1.34), encoded by peg.2396.
- NADPH + H+ + Dihydrobiopterin ⇌ NADP + Tetrahydrobiopterin in the cytosol. NADPH:6,7-dihydropteridine oxidoreductase (EC 1.5.1.34), encoded by peg.2396.

Di-Inositol-Phosphate biosynthesis
- H2O + Inositol 1-phosphate → Phosphate + H+ + L-Inositol in the cytosol. myo-Inositol 1-phosphate phosphahydrolase (EC 3.1.3.25), encoded by peg.987.

Methylcitrate cycle
- PPi + Propionyladenylate → ATP + H+ + Propionate in the cytosol. Propanoate:CoA ligase (AMP-forming) (EC 6.2.1.1), encoded by peg.1605.
- CoA + Propionyladenylate → AMP + Propionyl-CoA in the cytosol. Propinol adenylate:CoA ligase (AMP-forming) (EC 6.2.1.1), encoded by peg.1605.

Beta-Glucoside Metabolism
- H2O + Arbutin-6P ⇌ Quinol + beta-D-Glucose 6-phosphate in the cytosol. Arbutin 6-phosphate glucohydrolase (EC 3.2.1.86), encoded by peg.263.
- H2O + Salicin-6P ⇌ beta-D-Glucose 6-phosphate + Saligenin in the cytosol. Salicin 6-phosphate glucohydrolase (EC 3.2.1.86), encoded by peg.263.

Glycine cleavage system
- Glycine + H+ + Lipoylprotein → CO2 + S-Aminomethyldihydrolipoylprotein in the cytosol. glycine:lipoylprotein oxidoreductase (decarboxylating and (EC 1.4.4.2), encoded by peg.1410 and peg.1411.
- Tetrahydrofolate + S-Aminomethyldihydrolipoylprotein → NH3 + 5-10-Methylenetetrahydrofolate + Dihydrolipolprotein in the cytosol. S-aminomethyldihydrolipoylprotein:(6S)-tetrahydrofolate (EC 2.1.2.10), encoded by (peg.1412 and peg.320) or (peg.1412 and peg.780).

Protection from Reactive Oxygen Species
- 2 O2- → O2 + H2O2 in the cytosol. Superoxide:superoxide oxidoreductase (EC 1.15.1.1), encoded by (peg.131) or (peg.1428).
- 2 H2O2 → 2 H2O + O2 in the cytosol. hydrogen-peroxide:hydrogen-peroxide oxidoreductase (EC 1.11.1.21, 1.11.1.6), encoded by peg.1210.

Methylglyoxal Metabolism
- H2O + NAD + L-Lactaldehyde ⇌ NADH + 2 H+ + L-Lactate in the cytosol. (S)-lactaldehyde:NAD+ oxidoreductase (EC 1.2.1.22), encoded by peg.165.
- H2O + (R)-S-Lactoylglutathione → GSH + H+ + D-Lactate in the cytosol. S-(2-Hydroxyacyl)glutathione hydrolase (EC 3.1.2.6), encoded by peg.1420.

Chitin and N-acetylglucosamine utilization
- H2O + N-Acetyl-D-glucosamine 6-phosphate ⇌ Acetate + D-Glucosamine phosphate in the cytosol. N-Acetyl-D-glucosamine-6-phosphate amidohydrolase (EC 3.5.1.25), encoded by peg.672.

Threonine anaerobic catabolism gene cluster
- CoA + 2-Oxobutyrate ⇌ Formate + Propionyl-CoA in the cytosol. Acetyl-CoA:formate C-acetyltransferase (EC 2.3.1.54), encoded by peg.223.
- ATP + H+ + Propionate ⇌ ADP + Propionyl phosphate in the cytosol. ATP:acetate phosphotransferase (EC 2.7.2.1), encoded by peg.1583.

Hexitol degradation
- ATP + D-fructose-6-phosphate ⇌ ADP + D-fructose-1,6-bisphosphate in the cytosol. ATP:D-fructose-6-phosphate 1-phosphotransferase (EC 2.7.1.11), encoded by peg.1571.

Calvin-Benson cycle
- Sedoheptulose 1,7-bisphosphate ⇌ Glycerone-phosphate + D-Erythrose4-phosphate in the cytosol. Sedoheptulose 1,7-bisphosphate D-glyceraldehyde-3-phosphate-lyase (EC 4.1.2.13), encoded by peg.1994.

Murein hydrolase regulation and cell death
- H+ + ALCTT → CO2 + ACTN in the cytosol. 2-Acetolactate carboxy-lyase (EC 4.1.1.5), encoded by (peg.2081) or (peg.2481).

Glu-tRNA(Gln) transamidation
- ATP + L-Glutamate + H+ + tRNA-Glu → PPi + AMP + L-Glutamyl-tRNA-Glu in the cytosol. L-Glutamate:tRNA(Glu) ligase (AMP-forming) (EC 6.1.1.24), encoded by peg.499.

Choline and Betaine Uptake and Betaine Biosynthesis
- H2O + NADP + Betaine aldehyde ⇌ NADPH + 2 H+ + BET in the cytosol. p-Cumic alcohol:NADP+ oxidoreductase (EC 1.2.1.8), encoded by peg.2493.
- H2O + NAD + Betaine aldehyde ⇌ NADH + 2 H+ + BET in the cytosol. p-cumic alcohol:NAD+ oxidoreductase (EC 1.2.1.8), encoded by peg.2493.

Chorismate Synthesis
- Chorismate → Prephenate in the cytosol. Chorismate pyruvatemutase (EC 5.4.99.5), encoded by peg.1609.
- NAD + Prephenate → NADH + CO2 + p-hydroxyphenylpyruvate in the cytosol. Prephenate:NAD+ oxidoreductase(decarboxylating) (EC 1.3.1.43), encoded by peg.1240.

Alanine biosynthesis
- L-Alanine ⇌ D-Alanine in the cytosol. L-Alanine racemase (EC 5.1.1.1), encoded by peg.1940.
- 2-Oxoglutarate + L-Valine ⇌ L-Glutamate + 3-Methyl-2-oxobutanoate in the cytosol. L-Valine:2-oxoglutarate aminotransferase (EC 2.6.1.6), encoded by peg.526.

D-ribose utilization
- ATP + D-Ribose ⇌ ADP + ribose-5-phosphate in the cytosol. ATP:D-ribose 5-phosphotransferase (EC 2.7.1.15), encoded by peg.265.
- ribose-5-phosphate ⇌ D-Ribulose5-phosphate in the cytosol. D-Ribose-5-phosphate ketol-isomerase (EC 5.3.1.6), encoded by peg.2211.

Isoprenoid Biosynthesis
- Isopentenyldiphosphate + DMAPP → PPi + Geranyldiphosphate in the cytosol. Dimethylallyl-diphosphate:isopentenyl-diphosphate (EC 2.5.1.10), encoded by peg.1397.
- Isopentenyldiphosphate + Geranyldiphosphate → PPi + Farnesyldiphosphate in the cytosol. Geranyl-diphosphate:isopentenyl-diphosphate geranyltrans-transferase (EC 2.5.1.10), encoded by peg.1397.

Fermentations: Lactate
- NAD + D-Lactate ⇌ NADH + Pyruvate + H+ in the cytosol. (R)-Lactate:NAD+ oxidoreductase (EC 1.1.1.28), encoded by peg.2669.
- NAD + L-Lactate ⇌ NADH + Pyruvate + H+ in the cytosol. (S)-Lactate:NAD+ oxidoreductase (EC 1.1.1.27), encoded by (peg.238) or (peg.2482).

Mannose Metabolism
- D-mannose-6-phosphate ⇌ D-fructose-6-phosphate in the cytosol. D-Mannose-6-phosphate ketol-isomerase (EC 5.3.1.8), encoded by peg.2522.
- D-mannose-6-phosphate ⇌ D-Mannose1-phosphate in the cytosol. D-Mannose 6-phosphate 1,6-phosphomutase (EC 5.4.2.8), encoded by peg.2365.

Inorganic Sulfur Assimilation
- 3 NADPH + 4 H+ + Sulfite → 3 H2O + 3 NADP + H2S in the cytosol. hydrogen-sulfide:NADP+ oxidoreductase (EC 1.8.2.2), encoded by peg.2500.

N-linked Glycosylation in Bacteria
- UDP-glucose ⇌ UDP-galactose in the cytosol. UDPglucose 4-epimerase (EC 5.1.3.2), encoded by peg.126.

Phenylalanine synthesis
- H+ + Prephenate → H2O + CO2 + Phenylpyruvate in the cytosol. Prephenate hydro-lyase (decarboxylating) (EC 4.2.1.91), encoded by peg.1784.

D-gluconate and ketogluconates metabolism
- ATP + GLCN ⇌ ADP + 6-Phospho-D-gluconate in the cytosol. ATP:D-Gluconate 6-phosphotransferase (EC 2.7.1.12), encoded by peg.2379.

One-carbon metabolism by tetrahydropterines
- ATP + 5-Formyltetrahydrofolate → ADP + Phosphate + 5-10-Methenyltetrahydrofolate in the cytosol. 5-Formyltetrahydrofolate cyclo-ligase (ADP-forming) (EC 6.3.3.2), encoded by peg.1425.

Ubiquinone Biosynthesis
- S-Adenosyl-L-methionine + 2-Octaprenyl-6-methoxy-1,4-benzoquinone → S-Adenosyl-homocysteine + H+ + 2-Octaprenyl-3-methyl-6-methoxy-1,4-benzoquinone in the cytosol. rxn03397 (EC 2.1.1.-), encoded by (peg.1347) or (peg.264).

Trehalose Uptake and Utilization
- H2O + Trehalose 6-phosphate ⇌ D-Glucose + D-glucose-6-phosphate in the cytosol. alpha,alpha-Trehalose-6-phosphate phosphoglucohydrolase (EC 3.2.1.93), encoded by peg.446.

Siderophore enterobactin biosynthesis and ferric enterbactin transport
- H2O + Isochorismate → Pyruvate + 2,3-Dihydroxy-2,3-dihydrobenzoate in the cytosol. Isochorismate pyruvate-hydrolase (EC 3.3.2.1), encoded by peg.2525.

Serine-glyoxylate cycle
- H2O + 5-10-Methenyltetrahydrofolate ⇌ H+ + 10-Formyltetrahydrofolate in the cytosol. 5,10-Methenyltetrahydrofolate 5-hydrolase(decyclizing) (EC 6.3.4.3), encoded by (peg.1604) or (peg.943).

Propanediol utilization
- Phosphate + H+ + Propionyl-CoA ⇌ CoA + Propionyl phosphate in the cytosol. acetyl-CoA:phosphate acetyltransferase (EC 2.3.1.8), encoded by peg.560.

tRNA processing
- Uracil + ribose-5-phosphate ⇌ H2O + Pseudouridine 5'-phosphate in the cytosol. Uracil hydro-lyase (adding D-ribose 5-phosphate) (EC 4.2.1.70), encoded by (peg.1075 and peg.1369 and peg.1625) or (peg.1149 and peg.2094).

Succinate dehydrogenase
- FAD + Succinate ⇌ Fumarate + FADH2 in the cytosol. Succinate:(acceptor) oxidoreductase (EC 1.3.99.1), encoded by peg.1026 and peg.1027 and peg.1028.

Coenzyme B12 biosynthesis
- NAD + Precorrin 2 ⇌ NADH + H+ + Sirohydrochlorin in the cytosol. S-Adenosyl-L-methionine:uroporphyrin-III C-methyltransferase (EC 1.3.1.76), encoded by (peg.2271) or (peg.2499).

Urea decomposition
- H2O + 2 H+ + Urea → CO2 + 2 NH3 in the cytosol. Urea amidohydrolase (EC 3.5.1.5), encoded by peg.2163 and peg.2164 and peg.2165.